One subsystem of EMBL GEMs Xanthomonas massiliensis SN8, a genome-scale metabolic model of Xanthomonas massiliensis SN8: 3 reactions and 2 genes.
The model file names no subsystems; reactions are grouped by the subsystem or pathway that their identifiers have in BiGG, VMH, KEGG or MetaCyc, so a group may be only a fragment of its pathway.

reaction | equation | compartment | EC | gene rule | PMID
Fatty acid  CoA ligase  hexadecanoate | ATP + CoA + Hexadecanoate (n-C16:0) => AMP + Palmitoyl-CoA (n-C16:0CoA) + Diphosphate | cytosol | 6.2.1.3 | WP_066091731.1 or WP_066097275.1 | -
Fatty acid  CoA ligase  hexadecenoate | ATP + CoA + Hexadecenoate (n-C16:1) => AMP + Hexadecenoyl-CoA (n-C16:1CoA) + Diphosphate | cytosol | - | WP_066091731.1 or WP_066097275.1 | -
Fatty acid  CoA ligase  octadecenoate | ATP + CoA + Octadecenoate (n-C18:1) => AMP + Octadecenoyl-CoA (n-C18:1CoA) + Diphosphate | cytosol | - | WP_066091731.1 or WP_066097275.1 | -

Genes: WP_066091731.1, WP_066097275.1

Subsystem: Fatty acid activation